One subsystem of Path2Models BMID000000141380, a genome-scale metabolic model of Granulicella tundricola MP5ACTX9: 5 reactions and 8 genes.
The model assigns no subsystems; reactions are grouped by the KEGG pathway of their KEGG reaction, so a group may be only a fragment of its pathway. Arrows are two-way because the pipeline did not curate directions.

1. R03898, EC 4.2.1.35
   H2O + citraconate(2-) <-> D-erythro-3-methylmalate(2-)  (intracellular)
   Genes: AciX9_2759 or AciX9_2760

2. (2R,3S)-3-methylmalate:NAD+ oxidoreductase, EC 1.1.1.85, 1.1.1.n5
   NADH(2-) + CO(2) + 2-oxobutanoate <-> D-erythro-3-methylmalate(2-) + NAD(+)  (intracellular)
   Genes: AciX9_2756

3. (R)-2-Methylmalate hydro-lyase, EC 4.2.1.35
   H2O + citraconate(2-) <-> D-citramalate(2-)  (intracellular)
   Genes: AciX9_2759 or AciX9_2760

4. pyruvate:pyruvate acetaldehydetransferase (decarboxylating), EC 2.2.1.6, 4.1.3.18
   H(+) + 2 pyruvate <-> CO(2) + 2-acetyllactate  (intracellular)
   Genes: AciX9_0191 or AciX9_2763 or AciX9_2766

5. Itaconate:CoA ligase (ADP-forming), EC 6.2.1.5
   CoA + itaconate(2-) + ATP <-> itaconyl-CoA(5-) + ADP + phosphate  (intracellular)
   Genes: AciX9_3227 or AciX9_3229

Genes: AciX9_2759, AciX9_2760, AciX9_2756, AciX9_0191, AciX9_2763, AciX9_2766, AciX9_3227, AciX9_3229

Subsystem: C5-Branched dibasic acid metabolism